phospholipid remodeling (phosphatidate, yeast) in an organism or community that the file does not name
Subsystem of bin1 (pavan-kumar-s/community_modelling), a genome-scale metabolic model of an organism or community that the file does not name. It holds 42 reactions and 3 genes.

1. Phosphatidylcholine 2-acylhydrolase (rxn05965_c0), EC 3.1.1.4
   H2O + Lecithin <=> H+ + Carboxylic acid + 2-Lysolecithin  (cytosol)
   Genes: NODE_32_56561_57385 or NODE_43_31233_30364
   KEGG R01313, R01315; MetaNetX MNXR106918

2. Plasmenylethanolamine 2-acylhydrolase (rxn07256_c0), EC 3.1.1.4
   H2O + Plasmenylethanolamine <=> H+ + Carboxylic acid + 1-Alkenylglycerophosphoethanolamine  (cytosol)
   Genes: NODE_32_56561_57385 or NODE_43_31233_30364
   KEGG R07379; MetaNetX MNXR111036

3. Plasmanylcholine 2-acylhydrolase (rxn07264_c0), EC 3.1.1.4
   H2O + 1-Radyl-2-acyl-sn-glycero-3-phosphocholine <=> H+ + Carboxylic acid + 1-Alkyl-sn-glycero-3-phosphocholine  (cytosol)
   Genes: NODE_32_56561_57385 or NODE_43_31233_30364
   MetaNetX MNXR111044

4. Plasmenylcholine 2-acylhydrolase (rxn11977_c0), EC 3.1.1.4
   H2O + Plasmenylcholine <=> H+ + Carboxylic acid + 1-Alkenylglycerophosphocholine  (cytosol)
   Genes: NODE_32_56561_57385 or NODE_43_31233_30364
   KEGG R03107; MetaNetX MNXR107951

5. Plasmenylcholine 2-acylhydrolase (rxn06312_c0), EC 3.1.1.4
   H2O + Plasmenylcholine <=> H+ + 1-Alkenylglycerophosphocholine + Alkanate  (cytosol)
   Genes: NODE_32_56561_57385 or NODE_43_31233_30364
   KEGG R03107; MetaNetX MNXR107951

6. Acyl-CoA:2-acyl-sn-glycerol-3-phosphate O-acyltransferase (rxn06141_c0), EC 2.3.1.51
   Acyl-CoA + 2-Acyl-sn-glycerol 3-phosphate => H+ + CoA + 1,2-diacyl-sn-glycerol 3-phosphate  (cytosol)
   Genes: NODE_2_502499_501771
   KEGG R02242; MetaNetX MNXR107401

7. Phospholipase A2 (phosphatidylethanolamine, n-C12:0) (periplasm) (rxn09151_c0), EC 3.1.1.4
   H2O + phosphatidylethanolamine didodecanoyl => H+ + ddca + 1-Acyl-sn-glycero-3-phosphoethanolamine dodecanoyl  (cytosol)
   Genes: NODE_32_56561_57385 or NODE_43_31233_30364

8. Phospholipase A2 (phosphatidylethanolamine, n-C14:0) (periplasm) (rxn09152_c0), EC 3.1.1.4
   H2O + phosphatidylethanolamine ditetradecanoyl => H+ + Myristic acid + 1-Acyl-sn-glycero-3-phosphoethanolamine tetradecanoyl  (cytosol)
   Genes: NODE_32_56561_57385 or NODE_43_31233_30364

9. Phospholipase A2 (phosphatidylethanolamine, n-C14:1) (periplasm) (rxn09153_c0), EC 3.1.1.4
   H2O + phosphatidylethanolamine ditetradec-7-enoyl => H+ + tetradecenoate + 1-Acyl-sn-glycero-3-phosphoethanolamine tetradec-7-enoyl  (cytosol)
   Genes: NODE_32_56561_57385 or NODE_43_31233_30364

10. Phospholipase A2 (phosphatidylethanolamine, n-C16:0) (periplasm) (rxn09154_c0), EC 3.1.1.4
   H2O + phosphatidylethanolamine dihexadecanoyl => H+ + Palmitate + 1-Acyl-sn-glycero-3-phosphoethanolamine hexadecanoyl  (cytosol)
   Genes: NODE_32_56561_57385 or NODE_43_31233_30364

11. Phospholipase A2 (phosphatidylethanolamine, n-C16:1) (periplasm) (rxn09155_c0), EC 3.1.1.4
   H2O + phosphatidylethanolamine dihexadec-9enoyl => H+ + hexadecenoate + 1-Acyl-sn-glycero-3-phosphoethanolamine hexadec-9-enoyl  (cytosol)
   Genes: NODE_32_56561_57385 or NODE_43_31233_30364

12. Phospholipase A2 (phosphatidylethanolamine, n-C18:1) (periplasm) (rxn09157_c0), EC 3.1.1.4
   H2O + phosphatidylethanolamine dioctadec-11-enoyl => H+ + octadecenoate + L-2-Lysophosphatidylethanolamine  (cytosol)
   Genes: NODE_32_56561_57385 or NODE_43_31233_30364

13. Phospholipase A2 (phosphatidylglycerol, n-C12:0) (periplasm) (rxn09158_c0), EC 3.1.1.4
   H2O + Phosphatidylglycerol didodecanoyl => H+ + ddca + 1-Acyl-sn-glycero-3-phosphoglycerol dodecanoyl  (cytosol)
   Genes: NODE_32_56561_57385 or NODE_43_31233_30364

14. Phospholipase A2 (phosphatidylglycerol, n-C14:0) (periplasm) (rxn09159_c0), EC 3.1.1.4
   H2O + Phosphatidylglycerol ditetradecanoyl => H+ + Myristic acid + 1-Acyl-sn-glycero-3-phosphoglycerol tetradecanoyl  (cytosol)
   Genes: NODE_32_56561_57385 or NODE_43_31233_30364

15. Phospholipase A2 (phosphatidylglycerol, n-C14:1) (periplasm) (rxn09160_c0), EC 3.1.1.4
   H2O + Phosphatidylglycerol ditetradec-7-enoyl => H+ + tetradecenoate + 1-Acyl-sn-glycero-3-phosphoglycerol tetradec-7-enoyl  (cytosol)
   Genes: NODE_32_56561_57385 or NODE_43_31233_30364

16. Phospholipase A2 (phosphatidylglycerol, n-C16:0) (periplasm) (rxn09161_c0), EC 3.1.1.4
   H2O + Phosphatidylglycerol dihexadecanoyl => H+ + Palmitate + 1-Acyl-sn-glycero-3-phosphoglycerol hexadecanoyl  (cytosol)
   Genes: NODE_32_56561_57385 or NODE_43_31233_30364

17. Phospholipase A2 (phosphatidylglycerol, n-C16:1) (periplasm) (rxn09162_c0), EC 3.1.1.4
   H2O + Phosphatidylglycerol dihexadec-9-enoyl => H+ + hexadecenoate + 1-Acyl-sn-glycero-3-phosphoglycerol hexadec-9-enoyl  (cytosol)
   Genes: NODE_32_56561_57385 or NODE_43_31233_30364

18. Phospholipase A2 (phosphatidylglycerol, n-C18:0) (periplasm) (rxn09163_c0), EC 3.1.1.4
   H2O + Phosphatidylglycerol dioctadecanoyl => H+ + ocdca + 1-Acyl-sn-glycero-3-phosphoglycerol octadecanoyl  (cytosol)
   Genes: NODE_32_56561_57385 or NODE_43_31233_30364

19. Phospholipase A2 (phosphatidylglycerol, n-C18:1) (periplasm) (rxn09164_c0), EC 3.1.1.4
   H2O + Phosphatidylglycerol dioctadec-11-enoyl => H+ + octadecenoate + 1-Acyl-sn-glycero-3-phosphoglycerol octadec-11-enoyl  (cytosol)
   Genes: NODE_32_56561_57385 or NODE_43_31233_30364

20. isoheptadecanoyl-1-acylglycerol-3-phosphate O-acyltransferase (rxn10214_c0), EC 2.3.1.51
   fa11coa + 1-isoheptadecanoyl-sn-glycerol 3-phosphate => H+ + CoA + 1,2-diisoheptadecanoyl-sn-glycerol 3-phosphate  (cytosol)
   Genes: NODE_2_502499_501771

21. anteisoheptadecanoyl-1-acylglycerol-3-phosphate O-acyltransferase (rxn10215_c0), EC 2.3.1.51
   fa12coa + 1-anteisoheptadecanoyl-sn-glycerol 3-phosphate => H+ + CoA + 1,2-dianteisoheptadecanoyl-sn-glycerol 3-phosphate  (cytosol)
   Genes: NODE_2_502499_501771

22. isotetradecanoyl-1-acylglycerol-3-phosphate O-acyltransferase (rxn10216_c0), EC 2.3.1.51
   fa1coa + 1-isotetradecanoyl-sn-glycerol 3-phosphate => H+ + CoA + 1,2-diisotetradecanoyl-sn-glycerol 3-phosphate  (cytosol)
   Genes: NODE_2_502499_501771

23. isopentadecanoyl-1-acylglycerol-3-phosphate O-acyltransferase (rxn10217_c0), EC 2.3.1.51
   fa3coa + 1-isopentadecanoyl-sn-glycerol 3-phosphate => H+ + CoA + 1,2-diisopentadecanoyl-sn-glycerol 3-phosphate  (cytosol)
   Genes: NODE_2_502499_501771

24. anteisopentadecanoyl-1-acylglycerol-3-phosphate O-acyltransferase (rxn10218_c0), EC 2.3.1.51
   fa4coa + 1-anteisopentadecanoyl-sn-glycerol 3-phosphate => H+ + CoA + 1,2-dianteisopentadecanoyl-sn-glycerol 3-phosphate  (cytosol)
   Genes: NODE_2_502499_501771

25. isohexadecanoyl-1-acylglycerol-3-phosphate O-acyltransferase (rxn10219_c0), EC 2.3.1.51
   fa6coa + 1-isohexadecanoyl-sn-glycerol 3-phosphate => H+ + CoA + 1,2-diisohexadecanoyl-sn-glycerol 3-phosphate  (cytosol)
   Genes: NODE_2_502499_501771

26. 1-tetradecanoyl-sn-glycerol 3-phosphate O-acyltransferase (n-C12:0) (rxn08083_c0), EC 2.3.1.51
   H+ + Dodecanoyl-ACP + 1-dodecanoyl-sn-glycerol 3-phosphate => ACP + 1,2-didodecanoyl-sn-glycerol 3-phosphate  (cytosol)
   Genes: NODE_2_502499_501771

27. 1-tetradecanoyl-sn-glycerol 3-phosphate O-acyltransferase (n-C14:0) (rxn08084_c0), EC 2.3.1.51
   H+ + Myristoyl-ACP + 1-tetradecanoyl-sn-glycerol 3-phosphate <=> ACP + 1,2-ditetradecanoyl-sn-glycerol 3-phosphate  (cytosol)
   Genes: NODE_2_502499_501771
   MetaNetX MNXR120588

28. Phospholipase A2 (phosphatidate, n-C14:0) (periplasm) (rxn09145_c0), EC 3.1.1.4
   H2O + 1,2-ditetradecanoyl-sn-glycerol 3-phosphate => 2 H+ + Myristic acid + 1-tetradecanoyl-sn-glycerol 3-phosphate  (cytosol)
   Genes: NODE_32_56561_57385 or NODE_43_31233_30364

29. myristoyl-1-acylglycerol-3-phosphate O-acyltransferase (rxn10212_c0), EC 2.3.1.51
   H+ + Myristoyl-CoA + 1-tetradecanoyl-sn-glycerol 3-phosphate => CoA + 1,2-ditetradecanoyl-sn-glycerol 3-phosphate  (cytosol)
   Genes: NODE_2_502499_501771
   MetaNetX MNXR120587

30. Phospholipase A2 (phosphatidate, n-C12:0) (periplasm) (rxn09144_c0), EC 3.1.1.4
   H2O + 1,2-didodecanoyl-sn-glycerol 3-phosphate => 2 H+ + ddca + 1-dodecanoyl-sn-glycerol 3-phosphate  (cytosol)
   Genes: NODE_32_56561_57385 or NODE_43_31233_30364

31. 1-tetradec-7-enoyl-sn-glycerol 3-phosphate O-acyltransferase (n-C14:1) (rxn08085_c0), EC 2.3.1.51
   Tetradecenoyl-ACP + 1-tetradec-7-enoyl-sn-glycerol 3-phosphate => ACP + 1,2-ditetradec-7-enoyl-sn-glycerol 3-phosphate  (cytosol)
   Genes: NODE_2_502499_501771

32. Phospholipase A2 (phosphatidate, n-C14:1) (periplasm) (rxn09146_c0), EC 3.1.1.4
   H2O + 1,2-ditetradec-7-enoyl-sn-glycerol 3-phosphate => H+ + 1-tetradec-7-enoyl-sn-glycerol 3-phosphate + tetradecenoate  (cytosol)
   Genes: NODE_32_56561_57385 or NODE_43_31233_30364

33. 1-hexadecanoyl-sn-glycerol 3-phosphate O-acyltransferase (n-C16:0) (rxn08086_c0), EC 2.3.1.51
   Palmitoyl-ACP + 1-hexadecanoyl-sn-glycerol 3-phosphate => ACP + 1,2-dihexadecanoyl-sn-glycerol 3-phosphate  (cytosol)
   Genes: NODE_2_502499_501771

34. Phospholipase A2 (phosphatidate, n-C16:0) (periplasm) (rxn09147_c0), EC 3.1.1.4
   H2O + 1,2-dihexadecanoyl-sn-glycerol 3-phosphate => H+ + Palmitate + 1-hexadecanoyl-sn-glycerol 3-phosphate  (cytosol)
   Genes: NODE_32_56561_57385 or NODE_43_31233_30364

35. palmitoyl-1-acylglycerol-3-phosphate O-acyltransferase (rxn10211_c0), EC 2.3.1.51
   Palmitoyl-CoA + 1-hexadecanoyl-sn-glycerol 3-phosphate => CoA + 1,2-dihexadecanoyl-sn-glycerol 3-phosphate  (cytosol)
   Genes: NODE_2_502499_501771

36. 1-hexadec-7-enoyl-sn-glycerol 3-phosphate O-acyltransferase (n-C16:1) (rxn08087_c0), EC 2.3.1.51
   Hexadecenoyl-ACP + 1-hexadec-9-enoyl-sn-glycerol 3-phosphate => ACP + 1,2-dihexadec-9-enoyl-sn-glycerol 3-phosphate  (cytosol)
   Genes: NODE_2_502499_501771

37. Phospholipase A2 (phosphatidate, n-C16:1) (periplasm) (rxn09148_c0), EC 3.1.1.4
   H2O + 1,2-dihexadec-9-enoyl-sn-glycerol 3-phosphate => H+ + 1-hexadec-9-enoyl-sn-glycerol 3-phosphate + hexadecenoate  (cytosol)
   Genes: NODE_32_56561_57385 or NODE_43_31233_30364

38. 1-octadecanoyl-sn-glycerol 3-phosphate O-acyltransferase (n-C18:0) (rxn08088_c0), EC 2.3.1.51
   H+ + Octadecanoyl-ACP + 1-octadecanoyl-sn-glycerol 3-phosphate => ACP + 1,2-dioctadecanoyl-sn-glycerol 3-phosphate  (cytosol)
   Genes: NODE_2_502499_501771

39. Phospholipase A2 (phosphatidate, n-C18:0) (periplasm) (rxn09149_c0), EC 3.1.1.4
   H2O + 1,2-dioctadecanoyl-sn-glycerol 3-phosphate => 2 H+ + 1-octadecanoyl-sn-glycerol 3-phosphate + ocdca  (cytosol)
   Genes: NODE_32_56561_57385 or NODE_43_31233_30364

40. stearoyl-1-acylglycerol-3-phosphate O-acyltransferase (rxn10213_c0), EC 2.3.1.51
   H+ + strcoa + 1-octadecanoyl-sn-glycerol 3-phosphate => CoA + 1,2-dioctadecanoyl-sn-glycerol 3-phosphate  (cytosol)
   Genes: NODE_2_502499_501771

41. 1-octadec-7-enoyl-sn-glycerol 3-phosphate O-acyltransferase (n-C18:1) (rxn08089_c0), EC 2.3.1.51
   Octadecenoyl-ACP + 1-octadec-11-enoyl-sn-glycerol 3-phosphate => ACP + 1,2-dioctadec-11-enoyl-sn-glycerol 3-phosphate  (cytosol)
   Genes: NODE_2_502499_501771

42. Phospholipase A2 (phosphatidate, n-C18:1) (periplasm) (rxn09150_c0), EC 3.1.1.4
   H2O + 1,2-dioctadec-11-enoyl-sn-glycerol 3-phosphate => H+ + 1-octadec-11-enoyl-sn-glycerol 3-phosphate + octadecenoate  (cytosol)
   Genes: NODE_32_56561_57385 or NODE_43_31233_30364

Genes: NODE_32_56561_57385, NODE_43_31233_30364, NODE_2_502499_501771